One subsystem of AGORA2 Salmonella enterica subsp enterica serovar Enteritidis str CHS4, a genome-scale metabolic model of Salmonella enterica subsp enterica serovar Enteritidis str CHS4, version 2.01: 32 reactions and 54 genes.

1. 5-dehydro-D-gluconate reductase, EC 1.1.1.69
   5-Dehydro-D-gluconate + H+ + NADPH ⇌ D-gluconate + NADP+  (cytosol)
   Genes: (SEEECHS4_RS42980 or SEEECHS4_RS38520) or (WP_000125686.1 or WP_000998685.1)

2. D-Glucono-1,5-lactone lactonohydrolase, EC 3.1.1.17
   Gluconolactone + H2O ⇌ D-gluconate + H+  (cytosol)
   Genes: WP_000210982.1

3. Gluconate dehydratase, EC 4.2.1.39
   D-gluconate → 2-Dehydro-3-deoxy-D-gluconate + H2O  (cytosol)
   Genes: WP_001273723.1 or SEEECHS4_RS41645

4. gluconokinase, EC 2.7.1.12
   ATP + D-gluconate → 6-Phospho-D-gluconate + ADP + H+  (cytosol)
   Genes: (SEEECHS4_RS42970 or SEEECHS4_RS30620 or WP_000108340.1) or (WP_000108340.1 or SEEECHS4_RS30620 or SEEECHS4_RS42970)

5. 6-phosphogluconate dehydratase, EC 4.2.1.12
   6-Phospho-D-gluconate → 2-Dehydro-3-deoxy-D-gluconate 6-phosphate + H2O  (cytosol)
   Genes: 984213.3.3529_2.peg

6. 2-dehydro-3-deoxy-phosphogluconate aldolase, EC 4.1.2.14
   2-Dehydro-3-deoxy-D-gluconate 6-phosphate → Glyceraldehyde 3-phosphate + Pyruvate  (cytosol)

7. Transaldolase, EC 2.2.1.2
   Glyceraldehyde 3-phosphate + Sedoheptulose 7-phosphate ⇌ D-Erythrose 4-phosphate + D-Fructose 6-phosphate  (cytosol)
   Genes: 984213.3.179_41.peg or 984213.3.53_41.peg

8. Sedoheptulose 1,7-bisphosphate D-glyceraldehyde-3-phosphate-lyase, EC 4.1.2.13
   Sedoheptulose 1,7-bisphosphate ⇌ Dihydroxyacetone phosphate + D-Erythrose 4-phosphate  (cytosol)
   Genes: SEEECHS4_RS35105 or SEEECHS4_RS45195

9. Transketolase, EC 2.2.1.1
   D-Erythrose 4-phosphate + D-xylulose 5-phosphate(2-) ⇌ D-Fructose 6-phosphate + Glyceraldehyde 3-phosphate  (cytosol)
   Genes: 984213.3.180_42.peg or 984213.3.2361_42.peg or 984213.3.852_44.peg or 984213.3.853_43.peg

10. D-xylulose-5-phosphate:thiamin diphosphate glycolaldehydetransferase
   H+ + Thiamine diphosphate + D-xylulose 5-phosphate(2-) ⇌ alpha,beta-Dihydroxyethyl-ThDP + Glyceraldehyde 3-phosphate  (cytosol)
   Genes: WP_000006777.1

11. Transketolase, EC 2.2.1.1
   alpha-D-Ribose 5-phosphate + D-xylulose 5-phosphate(2-) ⇌ Glyceraldehyde 3-phosphate + Sedoheptulose 7-phosphate  (cytosol)
   Genes: 984213.3.180_42.peg or 984213.3.2361_42.peg or 984213.3.852_44.peg or 984213.3.853_43.peg

12. ATPSedoheptulose 7-phosphate 1-phosphotransferase, EC 2.7.1.11
   ATP + Sedoheptulose 7-phosphate → ADP + H+ + Sedoheptulose 1,7-bisphosphate  (cytosol)
   Genes: SEEECHS4_RS31725

13. Phosphogluconate Dehydrogenase, EC 1.1.1.351, 1.1.1.44
   6-Phospho-D-gluconate + NADP+ → CO2 + NADPH + D-ribulose 5-phosphate(2-)  (cytosol)
   Genes: 984213.3.4458_18.peg

14. Ribulose 5-Phosphate 3-Epimerase, EC 5.1.3.1
   D-ribulose 5-phosphate(2-) ⇌ D-xylulose 5-phosphate(2-)  (cytosol)
   Genes: (WP_000816284.1 or SEEECHS4_RS30335 or SEEECHS4_RS31640) or (WP_001523512.1 or SEEECHS4_RS44980)

15. Ribose-5-Phosphate Isomerase, EC 5.3.1.6
   alpha-D-Ribose 5-phosphate ⇌ D-ribulose 5-phosphate(2-)  (cytosol)

16. Deoxyribokinase, EC 2.7.1.15
   ATP + 2-deoxy-D-ribose → 2-deoxy-D-ribose 5-phosphate(2-) + ADP + H+  (cytosol)
   Genes: SEEECHS4_RS25250 or WP_000844728.1 or SEEECHS4_RS42070 or WP_000350272.1 or WP_001520529.1

17. Deoxyribose-Phosphate Aldolase, EC 4.1.2.4
   2-deoxy-D-ribose 5-phosphate(2-) → Acetaldehyde + Glyceraldehyde 3-phosphate  (cytosol)

18. 2-Deoxy-D-Ribose 1-Phosphate 1, 5-Phosphomutase Ec:5.4.2.7
   2-Deoxy-D-ribose 1-phosphate ⇌ 2-deoxy-D-ribose 5-phosphate(2-)  (cytosol)
   Genes: (WP_000816454.1 or SEEECHS4_RS42710) or SEEECHS4_RS27375

19. glucose 6-phosphate dehydrogenase
   D-Glucose 6-phosphate + NADP+ → 6-phospho-D-glucono-1,5-lactone + H+ + NADPH  (cytosol)
   Genes: SEEECHS4_RS40600 or (WP_000240837.1 or WP_000301711.1)

20. 6-Phosphogluconolactonase, EC 3.1.1.31
   6-phospho-D-glucono-1,5-lactone + H2O → 6-Phospho-D-gluconate + H+  (cytosol)
   Genes: 984213.3.3916_32.peg

21. Glucose dehydrogenase (ubiquinone-8 as acceptor), periplasmatic
   D-glucose [periplasm] + H2O [periplasm] + Ubiquinone-8 [cytosol] → D-gluconate [periplasm] + H+ [periplasm] + Ubiquinol-8 [cytosol]

22. beta-D-Glucose:quinone 1-oxoreductase (menaquinone)
   beta D-glucose + Menaquinone 8 ⇌ Gluconolactone + Menaquinol 8  (cytosol)
   Genes: 984213.3.2040_17.peg or 984213.3.431_17.peg

23. beta-D-Glucose:quinone 1-oxoreductase (ubiquinone), irreversible
   beta D-glucose + Ubiquinone-8 → Gluconolactone + Ubiquinol-8  (cytosol)
   Genes: 984213.3.2040_17.peg or 984213.3.431_17.peg

24. ATP:Sedoheptulose 1-Phosphotransferase, EC 2.7.1.3
   Sedoheptulose + ATP ⇌ Sedoheptulose 1-phosphate + ADP + H+  (cytosol)
   Genes: SEEECHS4_RS30070

25. L-idonate 5-dehydrogenase, EC 1.1.1.264
   5-Dehydro-D-gluconate + H+ + NADH ⇌ L-Idonate + NAD+  (cytosol)
   Genes: (WP_000453347.1 or SEEECHS4_RS42975 or SEEECHS4_RS38530 or WP_001131635.1) or (WP_000453347.1 or SEEECHS4_RS42975 or WP_001131635.1 or SEEECHS4_RS38530)

26. L-indonate 5-dehydrogenase (NADP), EC 1.1.1.264
   5-Dehydro-D-gluconate + H+ + NADPH → L-Idonate + NADP+  (cytosol)
   Genes: (WP_000453347.1 or SEEECHS4_RS42975 or WP_001131635.1 or SEEECHS4_RS38530) or (SEEECHS4_RS38530 or WP_001131635.1 or SEEECHS4_RS42975 or WP_000453347.1)

27. Phosphopentomutase, EC 5.4.2.-, 5.4.2.2, 5.4.2.7
   alpha-D-Ribose 1-phosphate ⇌ alpha-D-Ribose 5-phosphate  (cytosol)
   Genes: (WP_000816454.1 or SEEECHS4_RS42710) or SEEECHS4_RS27375

28. Phosphoribosylpyrophosphate Synthetase, EC 2.7.6.1
   ATP + alpha-D-Ribose 5-phosphate ⇌ AMP + H+ + 5-Phospho-alpha-D-ribose 1-diphosphate  (cytosol)
   Genes: (WP_001518537.1 or SEEECHS4_RS32955) or WP_000226831.1

29. Ribokinase, EC 2.7.1.15
   ATP + D-ribose → ADP + H+ + alpha-D-Ribose 5-phosphate  (cytosol)
   Genes: WP_001520529.1 or WP_000350272.1 or SEEECHS4_RS42070 or WP_000844728.1 or SEEECHS4_RS25250

30. D-Ribulokinase, EC 2.7.1.47
   ATP + D-ribulose → ADP + H+ + D-ribulose 5-phosphate(2-)  (cytosol)
   Genes: (SEEECHS4_RS33300 or WP_000951810.1) or (WP_001182156.1 or SEEECHS4_RS45225)

31. L-ribulokinase (L-ribulose), EC 2.7.1.16
   ATP + L-Ribulose → ADP + H+ + L-Ribulose 5-phosphate  (cytosol)
   Genes: SEEECHS4_RS33300 or WP_000951810.1

32. Xylulokinase, EC 2.7.1.17
   ATP + D-xylulose → ADP + H+ + D-xylulose 5-phosphate(2-)  (cytosol)
   Genes: SEEECHS4_RS31220

Genes: SEEECHS4_RS42980, SEEECHS4_RS38520, WP_000125686.1, WP_000998685.1, SEEECHS4_RS25250, WP_000844728.1, SEEECHS4_RS42070, WP_000350272.1, WP_001520529.1, 984213.3.3529_2.peg, SEEECHS4_RS35105, SEEECHS4_RS45195, WP_000210982.1, SEEECHS4_RS40600, WP_000240837.1, WP_000301711.1, WP_001273723.1, SEEECHS4_RS41645, 984213.3.4458_18.peg, SEEECHS4_RS42970, SEEECHS4_RS30620, WP_000108340.1, 984213.3.2040_17.peg, 984213.3.431_17.peg, SEEECHS4_RS30070, WP_000453347.1, SEEECHS4_RS42975, SEEECHS4_RS38530, WP_001131635.1, SEEECHS4_RS31725, 984213.3.3916_32.peg, WP_000816454.1, SEEECHS4_RS42710, SEEECHS4_RS27375, WP_001518537.1, SEEECHS4_RS32955, WP_000226831.1, SEEECHS4_RS33300, WP_000951810.1, WP_001182156.1, SEEECHS4_RS45225, WP_000816284.1, SEEECHS4_RS30335, SEEECHS4_RS31640, WP_001523512.1, SEEECHS4_RS44980, 984213.3.179_41.peg, 984213.3.53_41.peg, WP_000006777.1, 984213.3.180_42.peg, 984213.3.2361_42.peg, 984213.3.852_44.peg, 984213.3.853_43.peg, SEEECHS4_RS31220

Subsystem: Pentose phosphate pathway